Cardiolipin Biosynthesis CL(13:0/13:0/i-14:0/17:0) (SMP0225351)

Organism: Homo sapiens
Category: Metabolite Pathway / Metabolic

Description:
Cardiolipin (CL) is an important component of the inner mitochondrial membrane where it constitutes about 20% of the total lipid composition. It is essential for the optimal function of numerous enzymes that are involved in mitochondrial energy metabolism (Wikipedia). Cardiolipin biosynthesis occurs mainly in the mitochondria, but there also exists an alternative synthesis route for CDP-diacylglycerol that takes place in the endoplasmic reticulum. This second route may supplement this pathway. All membrane-localized enzymes are coloured dark green in the image. First, dihydroxyacetone phosphate (or glycerone phosphate) from glycolysis is used by the cytosolic enzyme glycerol-3-phosphate dehydrogenase [NAD(+)] to synthesize sn-glycerol 3-phosphate. Second, the mitochondrial outer membrane enzyme glycerol-3-phosphate acyltransferase esterifies an acyl-group to the sn-1 position of sn-glycerol 3-phosphate to form 1-acyl-sn-glycerol 3-phosphate (lysophosphatidic acid or LPA). Third, the enzyme 1-acyl-sn-glycerol-3-phosphate acyltransferase converts LPA into phosphatidic acid (PA or 1,2-diacyl-sn-glycerol 3-phosphate) by esterifying an acyl-group to the sn-2 position of the glycerol backbone. PA is then transferred to the inner mitochondrial membrane to continue cardiolipin synthesis. Fourth, magnesium-dependent phosphatidate cytidylyltransferase catalyzes the conversion of PA into CDP-diacylglycerol. Fifth, CDP-diacylglycerol--glycerol-3-phosphate 3-phosphatidyltransferase synthesizes phosphatidylglycerophosphate (PGP). Sixth, phosphatidylglycerophosphatase and protein-tyrosine phosphatase dephosphorylates PGP to form phosphatidylglycerol (PG). Last, cardiolipin synthase catalyzes the synthesis of cardiolipin by transferring a phosphatidyl group from a second CDP-diacylglycerol to PG. It requires a divalent metal cation cofactor.

Reactions among these elements:
1. Dihydroxyacetone phosphate + NADH => Glycerol 3-phosphate + NAD; catalyst: Glycerol-3-phosphate dehydrogenase [NAD(+)], cytoplasmic (GPD1)

Proteins:
Glycerol-3-phosphate dehydrogenase [NAD(+)], cytoplasmic (GPD1, P21695); 1-Acyl-sn-glycerol-3-phosphate acyltransferase epsilon (AGPAT5, Q9NUQ2); Phosphatidate cytidylyltransferase 2 (CDS2, O95674); CDP-diacylglycerol--glycerol-3-phosphate 3-phosphatidyltransferase, mitochondrial (PGS1, Q32NB8); Phosphatidylglycerophosphatase and protein-tyrosine phosphatase 1 (PTPMT1, Q8WUK0); Cardiolipin synthase (CRLS1, Q9UJA2); Glycerol-3-phosphate acyltransferase

Genes in the diagram:
GPAM

Metabolites:
Coenzyme A; Cytidine monophosphate; Cytidine triphosphate; Dihydroxyacetone phosphate; Glycerol 3-phosphate; Hydrogen Ion; NAD; NADH; PG(16:0/16:0); Phosphate; Pyrophosphate; Tridecanoyl-CoA; Water

References:
PMID 16678169, PMID 21173190, PMID 22409430, PMID 18238778, PMID 16460752, PMID 24549054, PMID 7772607, PMID 14702039, PMID 17974005